One subsystem of AGORA2 Streptococcus sanguinis SK353, a genome-scale metabolic model of Streptococcus sanguinis SK353, version 2.01: 19 reactions and 29 genes.

reaction | equation | compartment | EC | gene rule | PMID
N-Acetylneuraminate lyase | N-acetylneuraminate → N-acetyl-D-mannosamine + Pyruvate | cytosol | 4.1.3.3 | (HMPREF9388_RS02575 or WP_002898775.1) or (HMPREF9388_RS02575 or WP_002898775.1) | -
N-Acetyl-D-Mannosamine Kinase | N-acetyl-D-mannosamine + ATP → N-acetyl-D-mannosamine 6-phosphate(2-) + ADP + proton | cytosol | 2.7.1.60 | HMPREF9388_RS02580 | -
N-acetylmannosamine 6-phosphate epimerase | N-acetyl-D-mannosamine 6-phosphate(2-) ⇌ N-acetyl-D-glucosamine 6-phosphate(2-) | cytosol | 5.1.3.9 | HMPREF9388_RS02540 or WP_002898779.1 | -
Phosphoacetylglucosamine Mutase | N-acetyl-D-glucosamine 6-phosphate(2-) ⇌ N-Acetyl-D-glucosamine 1-phosphate | cytosol | 5.4.2.3 | HMPREF9388_RS07985 or WP_002895396.1 or WP_002897392.1 | -
UDP-N-Acetylglucosamine Diphosphorylase | N-Acetyl-D-glucosamine 1-phosphate + proton + UTP → Diphosphate + UDP-N-acetyl-alpha-D-glucosamine(2-) | cytosol | 2.7.7.23 | 888815.3.258_5_4.peg | -
UDP-N-acetylglucosamine 2-epimerase | UDP-N-acetyl-alpha-D-glucosamine(2-) ⇌ UDP-N-acetyl-D-mannosamine | cytosol | 5.1.3.14 | HMPREF9388_RS03110 or WP_002898652.1 | -
beta-1,4-N-acetylmannosaminyltransferase | UDP-N-acetyl-D-mannosamine + Undecaprenyl diphospho N-acetyl-glucosamine ⇌ N-Acetyl-beta-D-mannosaminyl-1,4-N-acetyl-D- glucosaminyldiphosphoundecaprenol + proton + UDP | cytosol | 2.4.1.187 | - | -
UDP-N-acetyl-D-glucosamine 2-epimerase (Hydrolysis) | Water + UDP-N-acetyl-alpha-D-glucosamine(2-) ⇌ N-acetyl-D-mannosamine + proton + UDP | cytosol | 3.2.1.183, 5.1.3.14, 5.1.3.7 | HMPREF9388_RS03110 or WP_002898652.1 | -
UDP-N-Acetylglucosamine 4-Epimerase | UDP-N-acetyl-alpha-D-glucosamine(2-) ⇌ UDP-N-acetyl-D-galactosamine(2-) | cytosol | 5.1.3.7 | HMPREF9388_RS00865 or HMPREF9388_RS06885 | -
UDP-N-acetylglucosamine 1-carboxyvinyltransferase (EC 2.5.1.7) | Phosphoenolpyruvate + UDP-N-acetyl-alpha-D-glucosamine(2-) ⇌ hydrogenphosphate + UDP-N-acetyl-3-O-(1-carboxyvinyl)-D-glucosamine | cytosol | 2.5.1.7 | HMPREF9388_RS09050 or HMPREF9388_RS05945 or WP_002897900.1 or WP_002897260.1 | -
N-Acetylglucosamine-6-Phosphate Deacetylase | N-acetyl-D-glucosamine 6-phosphate(2-) + Water → Acetate + D-Glucosamine 6-phosphate | cytosol | 3.5.1.25 | HMPREF9388_RS10780 or WP_032915131.1 | -
Glucosamine-6-Phosphate Deaminase | D-Glucosamine 6-phosphate + Water → D-Fructose 6-phosphate + Ammonium | cytosol | 3.5.99.6 | WP_002897948.1 or HMPREF9388_RS05725 | -
Glutamine-Fructose-6-Phosphate Transaminase | D-Fructose 6-phosphate + L-glutamine → D-Glucosamine 6-phosphate + L-glutamate | cytosol | 2.6.1.16 | 888815.3.1934.peg | -
Hexosaminidase | N,N-diacetylchitobiose + Water ⇌ 2 N-acetyl-D-glucosamine | cytosol | 3.2.1.52 | WP_002897661.1 or HMPREF9388_RS07480 or HMPREF9388_RS07135 | -
N-Acetylglucosamine Kinase | N-acetyl-D-glucosamine + ATP → N-acetyl-D-glucosamine 6-phosphate(2-) + ADP + proton | cytosol | 2.7.1.59 | - | -
CDPglucose 4,6-hydro-lyase | CDPglucose → CDP-4-dehydro-6-deoxy-D-glucose + Water | cytosol | 4.2.1.45 | HMPREF9388_RS04255 or WP_002898299.1 | -
CMP Sialic Acid Synthase | N-acetylneuraminate + CTP → CMP-N-acetyl-beta-neuraminate(2-) + Diphosphate | cytosol | 2.7.7.43 | HMPREF9388_RS04045 | -
UDPglucosamine 4-epimerase | UDP-glucosamine ⇌ UDP-galactosamine | cytosol | - | HMPREF9388_RS06885 or HMPREF9388_RS00865 | -
Acetyl-CoA:N-acetylneuraminate 4-O-acetyltransferase | Acetyl-CoA + N-acetylneuraminate ⇌ N-Acetyl-4-O-acetylneuraminate + Coenzyme A | cytosol | - | WP_002897353.1 | -

Subsystem: Aminosugar metabolism